SRR22360836_bin.1 (ParkinsonLab/Chicken_microbiome): L-lysine biosynthesis III
Organism: an organism or community that the file does not name
6 reactions and 3 genes.

reaction | equation | compartment | EC | gene rule | PMID
rxn00313_c0: meso-2,6-diaminoheptanedioate carboxy-lyase (L-lysine-forming) | H+ + meso-2,6-Diaminopimelate → CO2 + L-Lysine | cytosol | 4.1.1.20 | - | -
rxn00337_c0: ATP:L-aspartate 4-phosphotransferase | ATP + L-Aspartate ⇌ ADP + 4-Phospho-L-aspartate | cytosol | 2.7.2.4 | k141_109975_6653_7651 | -
rxn01643_c0: L-Aspartate-4-semialdehyde:NADP+ oxidoreductase (phosphorylating) | Phosphate + NADP + L-Aspartate4-semialdehyde ⇌ H+ + NADPH + 4-Phospho-L-aspartate | cytosol | 1.2.1.11 | k141_74828_5154_4180 | -
rxn01644_c0: L-Aspartate-4-semialdehyde hydro-lyase (adding pyruvate and cyclizing) | Pyruvate + L-Aspartate4-semialdehyde → H2O + H+ + (2S,4S)-4-Hydroxy-2,3,4,5-tetrahydrodipicolinate | cytosol | 4.3.3.7, 4.2.1.52 | k141_21066_21278_22120 | -
rxn02928_c0: 2,3,4,5-Tetrahydrodipicolinate:NAD+ oxidoreductase | H+ + NADH + (2S,4S)-4-Hydroxy-2,3,4,5-tetrahydrodipicolinate → H2O + NAD + tetrahydrodipicolinate | cytosol | 1.17.1.8, 1.3.1.26 | - | -
rxn02929_c0: 2,3,4,5-Tetrahydrodipicolinate:NADP+ oxidoreductase | H+ + NADPH + (2S,4S)-4-Hydroxy-2,3,4,5-tetrahydrodipicolinate → H2O + NADP + tetrahydrodipicolinate | cytosol | 1.17.1.8, 1.3.1.26 | - | -

Genes: k141_109975_6653_7651, k141_74828_5154_4180, k141_21066_21278_22120